One subsystem of EMBL GEMs Didymococcus colitermitum TAV2, a genome-scale metabolic model of Didymococcus colitermitum TAV2: 4 reactions and 1 gene.
The model file names no subsystems; reactions are grouped by the subsystem or pathway that their identifiers have in BiGG, VMH, KEGG or MetaCyc, so a group may be only a fragment of its pathway.

1. 3 Hydroxyacyl ACPCoA Transacylase
   (R)-3-Hydroxyhexanoyl-[acyl-carrier protein] + CoA ⇌ Acyl carrier protein + (R)-Hydroxyhexanoyl-CoA  (cytosol)

2. 3 Hydroxyacyl ACPCoA Transacylase
   (R)-3-Hydroxyoctanoyl-[acyl-carrier protein] + CoA ⇌ Acyl carrier protein + (R)-Hydroxyoctanoyl-CoA  (cytosol)

3. 3R  3 Hydroxyacyl CoANADP oxidoreductase, EC 1.1.1.36
   3-Oxooctanoyl-CoA + H+ + NADPH ⇌ NADP+ + (R)-Hydroxyoctanoyl-CoA  (cytosol)
   Genes: WP_052362006.1

4. 3R  3 Hydroxyacyl CoANADP oxidoreductase, EC 1.1.1.36
   3-Oxohexanoyl-CoA + H+ + NADPH ⇌ NADP+ + (R)-Hydroxyhexanoyl-CoA  (cytosol)
   Genes: WP_052362006.1

Subsystem: PHAs Metabolism